One subsystem of EMBL GEMs Algibacter alginicilyticus HZ22, a genome-scale metabolic model of Algibacter alginicilyticus HZ22: 6 reactions and 3 genes.
The model file names no subsystems; reactions are grouped by the subsystem or pathway that their identifiers have in BiGG, VMH, KEGG or MetaCyc, so a group may be only a fragment of its pathway.

reaction | equation | compartment | EC | gene rule | PMID
Imidazole glycerol 3 phosphate synthase | L-Glutamine + 5-[(5-phospho-1-deoxyribulos-1-ylamino)methylideneamino]-1-(5-phosphoribosyl)imidazole-4-carboxamide → 5-Amino-1-(5-Phospho-D-ribosyl)imidazole-4-carboxamide + D-erythro-1-(Imidazol-4-yl)glycerol 3-phosphate + L-Glutamate + 2 H+ | cytosol | 2.4.2.-, 4.1.3.-, 4.3.2. | WP_054724260.1 | -
Methylmalonate semialdehyde dehydrogenase  acylating | CoA + NAD+ + S Methylmalonate semialdehyde → CO2 + NADH + Propanoyl-CoA | cytosol | - | - | -
Ornithine carbamoyltransferase | Carbamoyl phosphate + L Ornithine ⇌ L-Citrulline + H+ + Phosphate | cytosol | 2.1.3.3 | WP_054726757.1 | -
O succinylhomoserine lyase  methanethiol | O-Succinyl-L-homoserine + Methanethiol → H+ + L-Methionine + Succinate | cytosol | 4.2.99.9 | - | -
L methionine S oxide reductase  H2O2 | Hydrogen peroxide + L-Methionine → H2O + L Methionine S oxide | cytosol | - | WP_054727350.1 | -
L methionine S oxide reductase  trdrd | Reduced thioredoxin + L Methionine S oxide → H2O + L-Methionine + Oxidized thioredoxin | cytosol | 1.8.4.13, 1.8.4.14 | WP_054727350.1 | -

Subsystem: Amino acids and related molecules